One subsystem of 2702.492 (emmamglass/bacterialvaginosis_interactions), a genome-scale metabolic model of Gardnerella vaginalis: 12 reactions and 12 genes.
The model file names no subsystems; reactions are grouped by the subsystem or pathway that their identifiers have in BiGG, VMH, KEGG or MetaCyc, so a group may be only a fragment of its pathway.
Identifiers like poc:NCTC13071_01717 are KEGG genes, often of other species, which seem to stand in for this genome's matching genes.

- H2O + NAD => AMP + 2 H+ + Nicotinamide ribonucleotide in the cytosol. NAD diphosphatase (EC 3.6.1.22, 3.6.1.9), encoded by poc:NCTC13071_01717.
- Nicotinamide ribonucleotide + H2O <=> Phosphate + N-Ribosylnicotinamide in the cytosol. Nicotinamide ribonucleotide phosphohydrolase (EC 3.1.3.5), encoded by bana:BARAN1_0251.
- N-Ribosylnicotinamide + H2O => Nicotinamide + beta-D-Ribofuranose + H+ in the cytosol. N-ribosylnicotinamide ribohydrolase (EC 3.2.2.-, 3.2.2.1), encoded by gva:HMPREF0424_0577 or gva:HMPREF0424_1044 or gvg:HMPREF0421_21146.
- H2O + Nicotinamide <=> Niacin + NH3 in the cytosol. Nicotinamidase (EC 3.5.1.19, 3.5.1.4), encoded by tep:TepRe1_1603.
- Nicotinate ribonucleotide + PPi <=> PRPP + Niacin in the cytosol. Nicotinate Phosphoribosyltransferase (EC 2.4.2.11), encoded by gva:HMPREF0424_0330 or aaxa:NCTC10138_01451.
- ATP + Nicotinamide ribonucleotide <=> NAD + PPi in the cytosol. Atp:Nicotinamide-Nucleotide Adenylyltransferase, Nucleus (EC 2.7.7.1, 2.7.7.18), encoded by gva:HMPREF0424_1016.
- H2O + Nicotinamide ribonucleotide <=> NH3 + Nicotinate ribonucleotide in the cytosol. Nicotinamide-D-ribonucleotide amidohydrolase (EC 3.5.1.42), encoded by gva:HMPREF0424_1022.
- H2O + Nicotinate ribonucleotide => Nicotinate D-ribonucleoside + Phosphate in the cytosol. Nicotinate D-ribonucleotide phosphohydrolase (EC 3.1.3.5), encoded by bana:BARAN1_0251.
- ATP + Nicotinate ribonucleotide => Deamido-NAD + PPi in the cytosol. Atp:Nicotinamide-Nucleotide Adenylyltransferase, Nucleus (EC 2.7.7.1, 2.7.7.18), encoded by gva:HMPREF0424_1016.
- H2O + Deamido-NAD <=> AMP + 2 H+ + Nicotinate ribonucleotide in the cytosol. Deamino-NAD+ nucleotidohydrolase (EC 3.6.1.22, 3.6.1.9), encoded by poc:NCTC13071_01717.
- H2O + ATP + L-Glutamine + Deamido-NAD => NAD + PPi + AMP + L-Glutamate + 2 H+ in the cytosol. Nad(+) Synthase (Glutamine-Hydrolysing) (EC 6.3.5.1), encoded by gva:HMPREF0424_0887.
- ATP + NAD <=> NADP + ADP + H+ in the cytosol. Rxnbwi-19.X (EC 2.7.1.23), encoded by gva:HMPREF0424_0680.

Subsystem: Nicotinate and nicotinamide metabolism